Sulfur cycle - Helicobacter pylori B8
KEGG pathway hpl01320
Organism: Helicobacter pylori B8 (Prokaryotes > Bacteria > Campylobacterota > Helicobacter)
Projected from a reference pathway through KEGG orthologs, so not all of it need apply to this organism.
Class: Pathway map

Reactions
  Hydrogen sulfide => L-Cysteine. O-Acetyl-L-serine + Hydrogen sulfide <=> L-Cysteine + Acetate (R00897, EC 2.5.1.47). Catalysed by cysteine synthase: cysM (HPB8_1458).

Modules complete in this genome
  Cysteine biosynthesis, serine => cysteine (M00021)
